Nucleotide excision repair - Burkholderia thailandensis H0587
KEGG pathway btz03420
Organism: Burkholderia thailandensis H0587 (Prokaryotes > Bacteria > Betaproteobacteria > Burkholderia)
The steps and any description are KEGG's general ones. This genome's genes are matched to them by orthology.
Class: Genetic Information Processing > Replication and repair

[Genes]
- mfd (BTL_1771): transcription-repair coupling factor [K03723; EC 5.6.2.4]
- uvrA (BTL_3227): excinuclease ABC subunit [K03701]
- uvrA (BTL_5201): excinuclease ABC subunit [K03701]
- uvrB (BTL_4785): excinuclease ABC subunit [K03702]
- uvrC (BTL_1432): excinuclease ABC subunit [K03703]
